Fatty acid metabolism - Amycolatopsis mediterranei S699
KEGG pathway amn01212
Organism: Amycolatopsis mediterranei S699 (Prokaryotes > Bacteria > Actinomycetota > Amycolatopsis)
Derived from the reference map by orthology, which does not show that the pathway is active here.
Class: Pathway map

[beta-Oxidation (module M00087, complete in this genome)]
1) Palmitoyl-CoA => trans-Hexadec-2-enoyl-CoA. Palmitoyl-CoA + FAD <=> trans-Hexadec-2-enoyl-CoA + FADH2 (R01279, EC 1.3.3.6, 1.3.8.7, 1.3.8.8). Catalysed by acyl-CoA oxidase: RAM_41510; acyl-CoA dehydrogenase: RAM_07855, RAM_14670, RAM_15965, RAM_36835, RAM_36945, RAM_40615, RAM_42965, RAM_43140; long-chain-acyl-CoA dehydrogenase: RAM_12600.
2) trans-Hexadec-2-enoyl-CoA <=> (S)-3-Hydroxyhexadecanoyl-CoA. (S)-3-Hydroxyhexadecanoyl-CoA <=> trans-Hexadec-2-enoyl-CoA + H2O (R04738, EC 4.2.1.17). Catalysed by enoyl-CoA hydratase: RAM_02780, RAM_08195; 3-hydroxyacyl-CoA dehydrogenase / enoyl-CoA hydratase / 3-hydroxybutyryl-CoA epimerase: RAM_40560.
3) (S)-3-Hydroxyhexadecanoyl-CoA <=> 3-Oxopalmitoyl-CoA. (S)-3-Hydroxyhexadecanoyl-CoA + NAD+ <=> 3-Oxopalmitoyl-CoA + NADH + H+ (R04737, EC 1.1.1.35). Catalysed by 3-hydroxyacyl-CoA dehydrogenase / enoyl-CoA hydratase / 3-hydroxybutyryl-CoA epimerase: RAM_40560.
4) 3-Oxopalmitoyl-CoA <=> Tetradecanoyl-CoA + Acetyl-CoA. Tetradecanoyl-CoA + Acetyl-CoA <=> CoA + 3-Oxopalmitoyl-CoA (R03991, EC 2.3.1.16). Catalysed by acetyl-CoA acyltransferase: RAM_12960, RAM_17205, RAM_19540, RAM_13370, RAM_19635, RAM_23485, RAM_36930.
5) Tetradecanoyl-CoA => trans-Tetradec-2-enoyl-CoA. Tetradecanoyl-CoA + FAD <=> trans-Tetradec-2-enoyl-CoA + FADH2 (R03990, EC 1.3.3.6, 1.3.8.7, 1.3.8.8). Catalysed by acyl-CoA oxidase: RAM_41510; acyl-CoA dehydrogenase: RAM_07855, RAM_14670, RAM_15965, RAM_36835, RAM_36945, RAM_40615, RAM_42965, RAM_43140; long-chain-acyl-CoA dehydrogenase: RAM_12600.
6) trans-Tetradec-2-enoyl-CoA <=> (S)-3-Hydroxytetradecanoyl-CoA. (S)-3-Hydroxytetradecanoyl-CoA <=> trans-Tetradec-2-enoyl-CoA + H2O (R04740, EC 4.2.1.17). Catalysed by enoyl-CoA hydratase: RAM_02780, RAM_08195; 3-hydroxyacyl-CoA dehydrogenase / enoyl-CoA hydratase / 3-hydroxybutyryl-CoA epimerase: RAM_40560.
7) (S)-3-Hydroxytetradecanoyl-CoA <=> 3-Oxotetradecanoyl-CoA. (S)-3-Hydroxytetradecanoyl-CoA + NAD+ <=> 3-Oxotetradecanoyl-CoA + NADH (R04739, EC 1.1.1.35). Catalysed by 3-hydroxyacyl-CoA dehydrogenase / enoyl-CoA hydratase / 3-hydroxybutyryl-CoA epimerase: RAM_40560.
8) 3-Oxotetradecanoyl-CoA <=> Lauroyl-CoA + Acetyl-CoA. Lauroyl-CoA + Acetyl-CoA <=> CoA + 3-Oxotetradecanoyl-CoA (R03858, EC 2.3.1.16). Catalysed by acetyl-CoA acyltransferase: RAM_12960, RAM_17205, RAM_19540, RAM_13370, RAM_19635, RAM_23485, RAM_36930.
9) Lauroyl-CoA => 2-trans-Dodecenoyl-CoA. Lauroyl-CoA + FAD <=> 2-trans-Dodecenoyl-CoA + FADH2 (R03857, EC 1.3.3.6, 1.3.8.7, 1.3.8.8). Catalysed by acyl-CoA oxidase: RAM_41510; acyl-CoA dehydrogenase: RAM_07855, RAM_14670, RAM_15965, RAM_36835, RAM_36945, RAM_40615, RAM_42965, RAM_43140; long-chain-acyl-CoA dehydrogenase: RAM_12600.
10) 2-trans-Dodecenoyl-CoA <=> (S)-3-Hydroxydodecanoyl-CoA. (S)-3-Hydroxydodecanoyl-CoA <=> 2-trans-Dodecenoyl-CoA + H2O (R04170, EC 4.2.1.17). Catalysed by enoyl-CoA hydratase: RAM_02780, RAM_08195; 3-hydroxyacyl-CoA dehydrogenase / enoyl-CoA hydratase / 3-hydroxybutyryl-CoA epimerase: RAM_40560.
11) (S)-3-Hydroxydodecanoyl-CoA <=> 3-Oxododecanoyl-CoA. (S)-3-Hydroxydodecanoyl-CoA + NAD+ <=> 3-Oxododecanoyl-CoA + NADH + H+ (R04741, EC 1.1.1.35). Catalysed by 3-hydroxyacyl-CoA dehydrogenase / enoyl-CoA hydratase / 3-hydroxybutyryl-CoA epimerase: RAM_40560.
12) 3-Oxododecanoyl-CoA <=> Decanoyl-CoA + Acetyl-CoA. Decanoyl-CoA + Acetyl-CoA <=> CoA + 3-Oxododecanoyl-CoA (R04742, EC 2.3.1.16). Catalysed by acetyl-CoA acyltransferase: RAM_12960, RAM_17205, RAM_19540, RAM_13370, RAM_19635, RAM_23485, RAM_36930.
13) Decanoyl-CoA => trans-Dec-2-enoyl-CoA. Decanoyl-CoA + FAD <=> trans-Dec-2-enoyl-CoA + FADH2 (R04754, EC 1.3.3.6, 1.3.8.7, 1.3.8.8). Catalysed by acyl-CoA oxidase: RAM_41510; acyl-CoA dehydrogenase: RAM_07855, RAM_14670, RAM_15965, RAM_36835, RAM_36945, RAM_40615, RAM_42965, RAM_43140; long-chain-acyl-CoA dehydrogenase: RAM_12600.
14) trans-Dec-2-enoyl-CoA <=> (S)-Hydroxydecanoyl-CoA. (S)-Hydroxydecanoyl-CoA <=> trans-Dec-2-enoyl-CoA + H2O (R04744, EC 4.2.1.17). Catalysed by enoyl-CoA hydratase: RAM_02780, RAM_08195; 3-hydroxyacyl-CoA dehydrogenase / enoyl-CoA hydratase / 3-hydroxybutyryl-CoA epimerase: RAM_40560.
15) (S)-Hydroxydecanoyl-CoA <=> 3-Oxodecanoyl-CoA. Reaction R04743. No gene is listed for this step.
16) 3-Oxodecanoyl-CoA <=> Octanoyl-CoA + Acetyl-CoA. Octanoyl-CoA + Acetyl-CoA <=> CoA + 3-Oxodecanoyl-CoA (R03778, EC 2.3.1.16). Catalysed by acetyl-CoA acyltransferase: RAM_12960, RAM_17205, RAM_19540, RAM_13370, RAM_19635, RAM_23485, RAM_36930.
17) Octanoyl-CoA => trans-Oct-2-enoyl-CoA. Octanoyl-CoA + FAD <=> trans-Oct-2-enoyl-CoA + FADH2 (R03777, EC 1.3.3.6, 1.3.8.7, 1.3.8.8). Catalysed by acyl-CoA oxidase: RAM_41510; acyl-CoA dehydrogenase: RAM_07855, RAM_14670, RAM_15965, RAM_36835, RAM_36945, RAM_40615, RAM_42965, RAM_43140; long-chain-acyl-CoA dehydrogenase: RAM_12600.
18) trans-Oct-2-enoyl-CoA <=> (S)-3-Hydroxyoctanoyl-CoA. (S)-3-Hydroxyoctanoyl-CoA <=> trans-Oct-2-enoyl-CoA + H2O (R04746, EC 4.2.1.17). Catalysed by enoyl-CoA hydratase: RAM_02780, RAM_08195; 3-hydroxyacyl-CoA dehydrogenase / enoyl-CoA hydratase / 3-hydroxybutyryl-CoA epimerase: RAM_40560.
19) (S)-3-Hydroxyoctanoyl-CoA <=> 3-Oxooctanoyl-CoA. (S)-3-Hydroxyoctanoyl-CoA + NAD+ <=> 3-Oxooctanoyl-CoA + NADH + H+ (R04745, EC 1.1.1.35). Catalysed by 3-hydroxyacyl-CoA dehydrogenase / enoyl-CoA hydratase / 3-hydroxybutyryl-CoA epimerase: RAM_40560.
20) 3-Oxooctanoyl-CoA <=> Hexanoyl-CoA + Acetyl-CoA. Hexanoyl-CoA + Acetyl-CoA <=> CoA + 3-Oxooctanoyl-CoA (R04747, EC 2.3.1.16). Catalysed by acetyl-CoA acyltransferase: RAM_12960, RAM_17205, RAM_19540, RAM_13370, RAM_19635, RAM_23485, RAM_36930.
21) Hexanoyl-CoA => trans-Hex-2-enoyl-CoA. Hexanoyl-CoA + FAD <=> trans-Hex-2-enoyl-CoA + FADH2 (R04751, EC 1.3.3.6, 1.3.8.7, 1.3.8.8). Catalysed by acyl-CoA oxidase: RAM_41510; acyl-CoA dehydrogenase: RAM_07855, RAM_14670, RAM_15965, RAM_36835, RAM_36945, RAM_40615, RAM_42965, RAM_43140; long-chain-acyl-CoA dehydrogenase: RAM_12600.
22) trans-Hex-2-enoyl-CoA <=> (S)-Hydroxyhexanoyl-CoA. (S)-Hydroxyhexanoyl-CoA <=> trans-Hex-2-enoyl-CoA + H2O (R04749, EC 4.2.1.17). Catalysed by enoyl-CoA hydratase: RAM_02780, RAM_08195; 3-hydroxyacyl-CoA dehydrogenase / enoyl-CoA hydratase / 3-hydroxybutyryl-CoA epimerase: RAM_40560.
23) (S)-Hydroxyhexanoyl-CoA <=> 3-Oxohexanoyl-CoA. (S)-Hydroxyhexanoyl-CoA + NAD+ <=> 3-Oxohexanoyl-CoA + NADH + H+ (R04748, EC 1.1.1.35). Catalysed by 3-hydroxyacyl-CoA dehydrogenase / enoyl-CoA hydratase / 3-hydroxybutyryl-CoA epimerase: RAM_40560.
24) 3-Oxohexanoyl-CoA <=> Butanoyl-CoA + Acetyl-CoA. Acetyl-CoA + Butanoyl-CoA <=> CoA + 3-Oxohexanoyl-CoA (R01177, EC 2.3.1.16, 2.3.1.9). Catalysed by acetyl-CoA C-acetyltransferase: RAM_08015, RAM_12960, RAM_12985, RAM_17205, RAM_19540, RAM_35680, RAM_36985, RAM_40565, RAM_41655, RAM_47360; acetyl-CoA acyltransferase: RAM_12960, RAM_17205, RAM_19540, RAM_13370, RAM_19635, RAM_23485, RAM_36930.
25) Butanoyl-CoA <=> Crotonoyl-CoA. Butanoyl-CoA + FAD <=> FADH2 + Crotonoyl-CoA (R01175, EC 1.3.3.6, 1.3.8.7). Catalysed by acyl-CoA oxidase: RAM_41510; acyl-CoA dehydrogenase: RAM_07855, RAM_14670, RAM_15965, RAM_36835, RAM_36945, RAM_40615, RAM_42965, RAM_43140.
26) Crotonoyl-CoA <=> (S)-3-Hydroxybutanoyl-CoA. (S)-3-Hydroxybutanoyl-CoA <=> Crotonoyl-CoA + H2O (R03026, EC 4.2.1.17). Catalysed by enoyl-CoA hydratase: RAM_02780, RAM_08195; 3-hydroxyacyl-CoA dehydrogenase / enoyl-CoA hydratase / 3-hydroxybutyryl-CoA epimerase: RAM_40560.
27) (S)-3-Hydroxybutanoyl-CoA <=> Acetoacetyl-CoA. (S)-3-Hydroxybutanoyl-CoA + NAD+ <=> Acetoacetyl-CoA + NADH + H+ (R01975, EC 1.1.1.35). Catalysed by 3-hydroxyacyl-CoA dehydrogenase / enoyl-CoA hydratase / 3-hydroxybutyryl-CoA epimerase: RAM_40560.
28) Acetoacetyl-CoA <=> Acetyl-CoA. 2 Acetyl-CoA <=> CoA + Acetoacetyl-CoA (R00238, EC 2.3.1.16, 2.3.1.9). Catalysed by acetyl-CoA C-acetyltransferase: RAM_08015, RAM_12960, RAM_12985, RAM_17205, RAM_19540, RAM_35680, RAM_36985, RAM_40565, RAM_41655, RAM_47360; acetyl-CoA acyltransferase: RAM_12960, RAM_17205, RAM_19540, RAM_13370, RAM_19635, RAM_23485, RAM_36930.

[Fatty acid biosynthesis, initiation (module M00082, partly present)]
1) Acetyl-CoA => Malonyl-CoA. ATP + Acetyl-CoA + HCO3- <=> ADP + Orthophosphate + Malonyl-CoA (R00742, EC 6.4.1.2). Catalysed by acetyl-CoA/propionyl-CoA/long-chain acyl-CoA carboxylase, biotin carboxylase, biotin carboxyl carrier protein: RAM_04760.
2) Malonyl-CoA => Malonyl-[acyl-carrier protein]. Malonyl-CoA + Acyl-carrier protein <=> CoA + Malonyl-[acyl-carrier protein] (R01626, EC 2.3.1.39). Catalysed by [acyl-carrier-protein] S-malonyltransferase: RAM_10685.
3) From the substrate of step 1: Acetyl-CoA => Acetyl-[acyl-carrier protein]. Reaction R01624. No gene is listed for this step.
4) Acetyl-[acyl-carrier protein] + Malonyl-[acyl-carrier protein] => Acetoacetyl-[acp]. Acetyl-[acyl-carrier protein] + Malonyl-[acyl-carrier protein] <=> Acetoacetyl-[acp] + CO2 + Acyl-carrier protein (R04355, EC 2.3.1.179). Catalysed by 3-oxoacyl-[acyl-carrier-protein] synthase II: RAM_10670, RAM_20430, RAM_20610.
Alternative to steps 3-4: Acetyl-CoA + Malonyl-[acyl-carrier protein] => Acetoacetyl-[acp]. Acetyl-CoA + Malonyl-[acyl-carrier protein] <=> Acetoacetyl-[acp] + CoA + CO2 (R10707, EC 2.3.1.180). Catalysed by 3-oxoacyl-[acyl-carrier-protein] synthase III: RAM_01345, RAM_10680, RAM_14755, RAM_18465, RAM_20500, RAM_20725.

[Further reactions]
Acetoacetyl-[acp] => (3R)-3-Hydroxybutanoyl-[acyl-carrier protein]. (3R)-3-Hydroxybutanoyl-[acyl-carrier protein] + NADP+ <=> Acetoacetyl-[acp] + NADPH + H+ (R04533, EC 1.1.1.100). Catalysed by 3-oxoacyl-[acyl-carrier protein] reductase: RAM_01070, RAM_06765, RAM_07280, RAM_12000, RAM_15285, RAM_15980, RAM_17210, RAM_17655, RAM_19430, RAM_20600, RAM_27660, RAM_27680, RAM_28820, RAM_29125, RAM_38350, fabG (RAM_47355), RAM_47835.
Butyryl-[acp] + Malonyl-[acyl-carrier protein] => 3-Oxohexanoyl-[acp]. Butyryl-[acp] + Malonyl-[acyl-carrier protein] <=> 3-Oxohexanoyl-[acp] + CO2 + Acyl-carrier protein (R04952, EC 2.3.1.179). Catalysed by 3-oxoacyl-[acyl-carrier-protein] synthase II: RAM_10670, RAM_20430, RAM_20610.
3-Oxohexanoyl-[acp] => (3R)-3-Hydroxyhexanoyl-[acyl-carrier protein]. (3R)-3-Hydroxyhexanoyl-[acyl-carrier protein] + NADP+ <=> 3-Oxohexanoyl-[acp] + NADPH + H+ (R04953, EC 1.1.1.100). Catalysed by 3-oxoacyl-[acyl-carrier protein] reductase: RAM_01070, RAM_06765, RAM_07280, RAM_12000, RAM_15285, RAM_15980, RAM_17210, RAM_17655, RAM_19430, RAM_20600, RAM_27660, RAM_27680, RAM_28820, RAM_29125, RAM_38350, fabG, RAM_47835.
Hexanoyl-[acp] + Malonyl-[acyl-carrier protein] => 3-Oxooctanoyl-[acp]. Hexanoyl-[acp] + Malonyl-[acyl-carrier protein] <=> 3-Oxooctanoyl-[acp] + CO2 + Acyl-carrier protein (R04957, EC 2.3.1.179). Catalysed by 3-oxoacyl-[acyl-carrier-protein] synthase II: RAM_10670, RAM_20430, RAM_20610.
3-Oxooctanoyl-[acp] => (3R)-3-Hydroxyoctanoyl-[acyl-carrier protein]. (3R)-3-Hydroxyoctanoyl-[acyl-carrier protein] + NADP+ <=> 3-Oxooctanoyl-[acp] + NADPH + H+ (R04536, EC 1.1.1.100). Catalysed by 3-oxoacyl-[acyl-carrier protein] reductase: RAM_01070, RAM_06765, RAM_07280, RAM_12000, RAM_15285, RAM_15980, RAM_17210, RAM_17655, RAM_19430, RAM_20600, RAM_27660, RAM_27680, RAM_28820, RAM_29125, RAM_38350, fabG, RAM_47835.
Octanoyl-[acp] + Malonyl-[acyl-carrier protein] => 3-Oxodecanoyl-[acp]. Octanoyl-[acp] + Malonyl-[acyl-carrier protein] <=> 3-Oxodecanoyl-[acp] + CO2 + Acyl-carrier protein (R04960, EC 2.3.1.179). Catalysed by 3-oxoacyl-[acyl-carrier-protein] synthase II: RAM_10670, RAM_20430, RAM_20610.
3-Oxodecanoyl-[acp] => (3R)-3-Hydroxydecanoyl-[acyl-carrier protein]. (3R)-3-Hydroxydecanoyl-[acyl-carrier protein] + NADP+ <=> 3-Oxodecanoyl-[acp] + NADPH (R04534, EC 1.1.1.100). Catalysed by 3-oxoacyl-[acyl-carrier protein] reductase: RAM_01070, RAM_06765, RAM_07280, RAM_12000, RAM_15285, RAM_15980, RAM_17210, RAM_17655, RAM_19430, RAM_20600, RAM_27660, RAM_27680, RAM_28820, RAM_29125, RAM_38350, fabG, RAM_47835.
Decanoyl-[acp] + Malonyl-[acyl-carrier protein] => 3-Oxododecanoyl-[acp]. Decanoyl-[acp] + Malonyl-[acyl-carrier protein] <=> 3-Oxododecanoyl-[acp] + CO2 + Acyl-carrier protein (R04963, EC 2.3.1.179). Catalysed by 3-oxoacyl-[acyl-carrier-protein] synthase II: RAM_10670, RAM_20430, RAM_20610.
3-Oxododecanoyl-[acp] => (3R)-3-Hydroxydodecanoyl-[acyl-carrier protein]. (3R)-3-Hydroxydodecanoyl-[acyl-carrier protein] + NADP+ <=> 3-Oxododecanoyl-[acp] + NADPH + H+ (R04964, EC 1.1.1.100). Catalysed by 3-oxoacyl-[acyl-carrier protein] reductase: RAM_01070, RAM_06765, RAM_07280, RAM_12000, RAM_15285, RAM_15980, RAM_17210, RAM_17655, RAM_19430, RAM_20600, RAM_27660, RAM_27680, RAM_28820, RAM_29125, RAM_38350, fabG, RAM_47835.
Dodecanoyl-[acyl-carrier protein] + Malonyl-[acyl-carrier protein] => 3-Oxotetradecanoyl-[acp]. Dodecanoyl-[acyl-carrier protein] + Malonyl-[acyl-carrier protein] <=> 3-Oxotetradecanoyl-[acp] + CO2 + Acyl-carrier protein (R04726, EC 2.3.1.179). Catalysed by 3-oxoacyl-[acyl-carrier-protein] synthase II: RAM_10670, RAM_20430, RAM_20610.
3-Oxotetradecanoyl-[acp] => (3R)-3-Hydroxytetradecanoyl-[acyl-carrier protein]. (3R)-3-Hydroxytetradecanoyl-[acyl-carrier protein] + NADP+ <=> 3-Oxotetradecanoyl-[acp] + NADPH + H+ (R04566, EC 1.1.1.100). Catalysed by 3-oxoacyl-[acyl-carrier protein] reductase: RAM_01070, RAM_06765, RAM_07280, RAM_12000, RAM_15285, RAM_15980, RAM_17210, RAM_17655, RAM_19430, RAM_20600, RAM_27660, RAM_27680, RAM_28820, RAM_29125, RAM_38350, fabG, RAM_47835.
Tetradecanoyl-[acp] + Malonyl-[acyl-carrier protein] => 3-Oxohexadecanoyl-[acp]. Tetradecanoyl-[acp] + Malonyl-[acyl-carrier protein] <=> 3-Oxohexadecanoyl-[acp] + CO2 + Acyl-carrier protein (R04968, EC 2.3.1.179). Catalysed by 3-oxoacyl-[acyl-carrier-protein] synthase II: RAM_10670, RAM_20430, RAM_20610.
3-Oxohexadecanoyl-[acp] => (3R)-3-Hydroxypalmitoyl-[acyl-carrier protein]. (3R)-3-Hydroxypalmitoyl-[acyl-carrier protein] + NADP+ <=> 3-Oxohexadecanoyl-[acp] + NADPH + H+ (R04543, EC 1.1.1.100). Catalysed by 3-oxoacyl-[acyl-carrier protein] reductase: RAM_01070, RAM_06765, RAM_07280, RAM_12000, RAM_15285, RAM_15980, RAM_17210, RAM_17655, RAM_19430, RAM_20600, RAM_27660, RAM_27680, RAM_28820, RAM_29125, RAM_38350, fabG, RAM_47835.
(6Z,9Z,12Z,15Z,18Z,21Z)-Tetracosahexaenoyl-CoA => (2E,6Z,9Z,12Z,15Z,18Z,21Z)-Tetracosaheptaenoyl-CoA. (6Z,9Z,12Z,15Z,18Z,21Z)-Tetracosahexaenoyl-CoA + Oxygen <=> (2E,6Z,9Z,12Z,15Z,18Z,21Z)-Tetracosaheptaenoyl-CoA + Hydrogen peroxide (R07934, EC 1.3.3.6). Catalysed by acyl-CoA oxidase: RAM_41510.
(6Z,9Z,12Z,15Z,18Z)-Tetracosapentaenoyl-CoA => (2E,6Z,9Z,12Z,15Z,18Z)-Tetracosahexaenoyl-CoA. (6Z,9Z,12Z,15Z,18Z)-Tetracosapentaenoyl-CoA + Oxygen <=> (2E,6Z,9Z,12Z,15Z,18Z)-Tetracosahexaenoyl-CoA + Hydrogen peroxide (R07950, EC 1.3.3.6). Catalysed by acyl-CoA oxidase: RAM_41510.
Hexadecanoic acid => Palmitoyl-CoA. ATP + Hexadecanoic acid + CoA <=> AMP + Palmitoyl-CoA + Diphosphate (R01280, EC 6.2.1.3). Catalysed by long-chain-fatty-acid---CoA ligase: RAM_02445, RAM_05070, RAM_12435, RAM_15930, RAM_33180, RAM_36970, RAM_37170.
Hexadecanoyl-[acp] => 3-Oxostearoyl-[acp]. Hexadecanoyl-[acp] + Malonyl-[acyl-carrier protein] <=> 3-Oxostearoyl-[acp] + Acyl-carrier protein + CO2 (R07762, EC 2.3.1.179). Catalysed by 3-oxoacyl-[acyl-carrier-protein] synthase II: RAM_10670, RAM_20430, RAM_20610.
3-Oxostearoyl-[acp] => (3R)-3-Hydroxyoctadecanoyl-[acyl-carrier protein]. 3-Oxostearoyl-[acp] + NADPH + H+ <=> (3R)-3-Hydroxyoctadecanoyl-[acyl-carrier protein] + NADP+ (R07763, EC 1.1.1.100). Catalysed by 3-oxoacyl-[acyl-carrier protein] reductase: RAM_01070, RAM_06765, RAM_07280, RAM_12000, RAM_15285, RAM_15980, RAM_17210, RAM_17655, RAM_19430, RAM_20600, RAM_27660, RAM_27680, RAM_28820, RAM_29125, RAM_38350, fabG, RAM_47835.
Links Octadecanoyl-[acyl-carrier protein] and Oleoyl-[acyl-carrier protein]. Octadecanoyl-[acyl-carrier protein] + 2 Reduced ferredoxin + Oxygen + 2 H+ <=> Oleoyl-[acyl-carrier protein] + 2 Oxidized ferredoxin + 2 H2O (R03370, EC 1.14.19.2). Catalysed by acyl-[acyl-carrier protein] desaturase: RAM_20980.
Links Stearoyl-CoA and Oleoyl-CoA. Stearoyl-CoA + 2 Ferrocytochrome b5 + Oxygen + 2 H+ <=> Oleoyl-CoA + 2 Ferricytochrome b5 + 2 H2O (R02222, EC 1.14.19.1). Catalysed by stearoyl-CoA desaturase (Delta-9 desaturase): RAM_14345, RAM_22995, RAM_28480, RAM_42280.
Links Stearoyl-CoA and Oleoyl-CoA. Stearoyl-CoA + NADPH + H+ + Oxygen <=> Oleoyl-CoA + NADP+ + 2 H2O (R12048, EC 1.14.19.-). Catalysed by NADPH-dependent stearoyl-CoA 9-desaturase: RAM_10610; stearoyl-CoA 9-desaturase NADPH oxidoreductase: RAM_10615.

[Modules complete in this genome]
beta-Oxidation, acyl-CoA synthesis (M00086)
beta-Oxidation (M00087)
